Streptomycin biosynthesis in Stenotrophomonas nitritireducens
Subsystem of KBase model GCF_001700965.1, a genome-scale metabolic model of Stenotrophomonas nitritireducens. It holds 6 reactions and 7 genes.
The model file names no subsystems; reactions are grouped by the subsystem or pathway that their identifiers have in BiGG, VMH, KEGG or MetaCyc, so a group may be only a fragment of its pathway.

1. dTTP:alpha-D-glucose-1-phosphate thymidylyltransferase (rxn01675_c0), EC 2.7.7.24
   Glucose-1-phosphate + TTP <-> PPi + dTDPglucose  (cytosol)
   Genes: BCV67_RS12695

2. dTDPglucose 4,6-hydro-lyase (rxn01997_c0), EC 4.2.1.46
   dTDPglucose -> H2O + dTDP-4-oxo-6-deoxy-D-glucose  (cytosol)
   Genes: BCV67_RS12690

3. dTDP-4-dehydro-6-deoxy-D-glucose 3,5-epimerase (rxn02000_c0), EC 5.1.3.13
   dTDP-4-oxo-6-deoxy-D-glucose <-> dTDP-4-oxo-L-rhamnose  (cytosol)
   Genes: BCV67_RS12700

4. dTDP-6-deoxy-L-mannose:NADP+ 4-oxidoreductase (rxn02003_c0), EC 1.1.1.133
   NADP + dTDP-rhamnose <-> NADPH + H+ + dTDP-4-oxo-L-rhamnose  (cytosol)
   Genes: BCV67_RS12705

5. 1D-myo-Inositol 3-phosphate phosphohydrolase (rxn00883_c0), EC 3.1.3.25
   H2O + Inositol 3-phosphate -> Phosphate + L-Inositol  (cytosol)
   Genes: BCV67_RS02410

6. ATP:D-glucose 6-phosphotransferase (rxn00216_c0), EC 2.7.1.1, 2.7.1.2
   ATP + D-Glucose <-> ADP + H+ + D-glucose-6-phosphate  (cytosol)
   Genes: BCV67_RS19150 and BCV67_RS02005